One subsystem of AGORA2 Salmonella enterica subsp enterica serovar Enteritidis str 642044 4 1, a genome-scale metabolic model of Salmonella enterica subsp enterica serovar Enteritidis str 642044 4 1, version 2.01: 6 reactions and 17 genes.

reaction | equation | compartment | EC | gene rule | PMID
Oxaloacetate Decarboxylase | proton + Oxaloacetate => Carbon dioxide + Pyruvate | cytosol | 1.1.1.38, 1.1.1.40, 4.1.1.-, 4.1.1.3 | (SEEE4441_RS40225 or SEEE4441_RS39460) or (SEEE4441_RS40230 or SEEE4441_RS39455) or (SEEE4441_RS40235 or SEEE4441_RS39450) | -
Propanoate:CoA ligase (AMP-forming) irreversible | ATP + proton + Propionate => Propinol adenylate + Diphosphate | cytosol | - | SEEE4441_RS32335 or WP_000083871.1 | -
Propinol Adenylate:Coa Ligase (AMP-Forming) Ec:6.2.1.17 Ec:6.2.1.1 | Propinol adenylate + Coenzyme A <=> AMP + proton + Propanoyl-CoA | cytosol | 6.2.1.17 | SEEE4441_RS32335 or WP_000083871.1 | -
ATP:(R)-Glycerate 3-Phosphotransferase Ec:2.7.1.31 | ATP + D-glycerate => 3-Phospho-D-glycerate + ADP + proton | cytosol | 2.7.1.31 | (SEEE4441_RS45205 or WP_000706327.1 or WP_000706485.1 or WP_000706370.1 or SEEE4441_RS37155 or SEEE4441_RS39245) or (SEEE4441_RS37430 or SEEE4441_RS33530) | -
Isocitrate:NADP+ Oxidoreductase (Decarboxylating) Ec:1.1.1.42 | Isocitrate + Nicotinamide adenine dinucleotide phosphate <=> oxalatosuccinate(3-) + proton + Nicotinamide adenine dinucleotide phosphate - reduced | cytosol | 1.1.1.42 | SEEE4441_RS42495 | -
Oxalosuccinate:NADP+ Oxidoreductase (Decarboxylating) Ec:1.1.1.42 | oxalatosuccinate(3-) + proton => 2-Oxoglutarate + Carbon dioxide | cytosol | 1.1.1.42 | SEEE4441_RS42495 | -

Subsystem: Unassigned